L-lysine degradation X in an organism or community that the file does not name
Subsystem of GCA_003269275.1 (dienerlab/2026_strain_course), a genome-scale metabolic model of an organism or community that the file does not name. It holds 9 reactions and 6 genes.

1. L-lysine carboxy-lyase (cadaverine-forming), EC 4.1.1.18
   H+ + L-Lysine → CO2 + Cadaverine  (cytosol)
   Genes: QLTS01000002_1_43 or QLTS01000012_1_32

2. 3-aminopropanal:NAD+ oxidoreductase, EC 1.2.1.3
   2 H+ + NADH + beta-Alanine ⇌ H2O + NAD + 3-Aminopropanal  (cytosol)
   Genes: QLTS01000010_1_41

3. putrescine:2-oxoglutarate aminotransferase, EC 2.6.1.82
   2-Oxoglutarate + Putrescine → L-Glutamate + 4-Aminobutanal  (cytosol)
   Genes: QLTS01000001_1_28 or QLTS01000006_1_74

4. 5-Aminopentanoate:2-oxoglutarate aminotransferase, EC 2.6.1.48
   2-Oxoglutarate + 5-Aminopentanoate ⇌ L-Glutamate + 5-Oxopentanoate  (cytosol)
   Genes: QLTS01000001_1_28 or QLTS01000006_1_74

5. glutarate-semialdehyde:NAD+ oxidoreductase, EC 1.2.1.20
   H2O + NAD + 5-Oxopentanoate ⇌ 2 H+ + NADH + Glutarate  (cytosol)
   Genes: QLTS01000010_1_41

6. 4-aminobutanal:NAD+ 1-oxidoreductase, EC 1.2.1.3
   H2O + NAD + 4-Aminobutanal → 2 H+ + NADH + GABA  (cytosol)
   Genes: QLTS01000010_1_41

7. rxn05118, EC 2.6.1.82
   4-Aminobutanal ⇌ H2O + 1-Pyrroline  (cytosol)
   Genes: QLTS01000001_1_28 or QLTS01000006_1_74

8. 1-pyrroline dehydrogenase, EC 1.2.1.19
   2 H2O + NAD + 1-Pyrroline → 2 H+ + NADH + GABA  (cytosol)
   Genes: QLTS01000010_1_41

9. succinyl-CoA:3-hydroxy-3-methylglutarate CoA-transferase, EC 2.8.3.13
   Succinyl-CoA + Meglutol ⇌ Succinate + HMG-CoA  (cytosol)
   Genes: QLTS01000006_1_17

Genes: QLTS01000002_1_43, QLTS01000012_1_32, QLTS01000010_1_41, QLTS01000001_1_28, QLTS01000006_1_74, QLTS01000006_1_17